One subsystem of BiGGr 469008_91, a genome-scale metabolic model of Escherichia coli BL21(DE3) (genome 469008.91): 22 reactions and 23 genes.
The model file names no subsystems; reactions are grouped by the subsystem or pathway that their identifiers have in BiGG, VMH, KEGG or MetaCyc, so a group may be only a fragment of its pathway.

- ATP(4-) + 2,3,2',3'-tetrakis(3-hydroxytetradecanoyl)-alpha-D-glucosaminyl-1,6-beta-D-glucosamine 1-phosphate(2-) -> ADP(3-) + hydron + lipid IVA(4-) in the cytosol. Tetraacyldisaccharide 4'kinase (EC 2.7.1.130), encoded by EBJEKACP_00948.
- ATP(4-) + D-glycero-beta-D-manno-heptose 1-phosphate(2-) + hydron -> ADP-D-glycero-beta-D-manno-heptose(2-) + diphosphate(3-) in the cytosol. D-glycero-D-manno-hepose 1-phosphate adenyltransferase (EC 2.7.7.70), encoded by EBJEKACP_02946.
- ADP-D-glycero-beta-D-manno-heptose(2-) -> ADP-L-glycero-beta-D-manno-heptose(2-) in the cytosol. ADP-D-glycero-D-manno-heptose epimerase (EC 5.1.3.20), encoded by EBJEKACP_03520.
- ADP-L-glycero-beta-D-manno-heptose(2-) + (Kdo)2-lipid A(6-) (E. coli) -> ADP(3-) + hydron + heptosyl-(KDO)2-lipid A(6-) in the cytosol. heptosyltransferase I (LPS core synthesis) (EC 2.4), encoded by EBJEKACP_03522.
- CMP-3-deoxy-beta-D-manno-octulosonate(2-) + lipid IVA(4-) -> cytidine 5'-monophosphate(2-) + hydron + (KDO)-lipid IVA(5-) in the cytosol. 3-deoxy-D-manno-octulosonic acid transferase (EC 2.4.99.12), encoded by EBJEKACP_03535.
- CMP-3-deoxy-beta-D-manno-octulosonate(2-) + (KDO)-lipid IVA(5-) -> cytidine 5'-monophosphate(2-) + hydron + (KDO)2-lipid IVA(6-) in the cytosol. 3-deoxy-D-manno-octulosonic acid transferase (EC 2.4.99.13), encoded by EBJEKACP_03535.
- sedoheptulose 7-phosphate(2-) -> D-glycero-D-manno-heptose 7-phosphate(2-) in the cytosol. sedoheptulose 7-phosphate isomerase (EC 5.3.1.28), encoded by EBJEKACP_00226.
- ATP(4-) + D-glycero-D-manno-heptose 7-phosphate(2-) -> ADP(3-) + D-glycero-beta-D-manno-heptose 1,7-bisphosphate(4-) + hydron in the cytosol. D-glycero-D-manno-heptose 7-phosphate kinase, encoded by EBJEKACP_02946.
- D-glycero-beta-D-manno-heptose 1,7-bisphosphate(4-) + water -> D-glycero-beta-D-manno-heptose 1-phosphate(2-) + hydrogenphosphate in the cytosol. D-glycero-D-manno-heptose 1,7-bisphosphate phosphatase, encoded by EBJEKACP_00201.
- aldehydo-D-arabinose 5-phosphate(2-) + water + phosphonatoenolpyruvate -> 3-deoxy-alpha-D-manno-2-octulosonate-8-phosphate(3-) + hydrogenphosphate in the cytosol. 3-deoxy -D-manno-octulosonic -acid 8-phosphate synthase (EC 2.5.1.55), encoded by EBJEKACP_01221.
- water + 3-deoxy-alpha-D-manno-2-octulosonate-8-phosphate(3-) -> 3-deoxy-alpha-D-manno-oct-2-ulosonate + hydrogenphosphate in the cytosol. 3-deoxy-manno-octulosonate-8-phosphatase (EC 3.1.3.45), encoded by EBJEKACP_03089.
- CTP(4-) + 3-deoxy-alpha-D-manno-oct-2-ulosonate -> CMP-3-deoxy-beta-D-manno-octulosonate(2-) + diphosphate(3-) in the cytosol. 3-deoxy-manno-octulosonate cytidylyltransferase (EC 2.7.7.38), encoded by EBJEKACP_02843.
- water + UDP-3-O-[(3R)-3-hydroxytetradecanoyl]-N-acetylglucosamine(2-) -> acetate + UDP-3-O-[(3R)-3-hydroxytetradecanoyl]-alpha-D-glucosamine(1-) in the cytosol. UDP-3-O-acetylglucosamine deacetylase (EC 3.5.1.108), encoded by EBJEKACP_00095.
- ATP(4-) [cytosol] + water [cytosol] + (Kdo)2-lipid A(6-) (E. coli) [cytosol] -> ADP(3-) [cytosol] + hydron [cytosol] + (Kdo)2-lipid A(6-) (E. coli) [periplasm] + hydrogenphosphate [cytosol]. lipid A transport via ABC system (periplasm), encoded by EBJEKACP_00947.
- ATP(4-) [cytosol] + water [cytosol] + (Kdo)2-lipid A(6-) (E. coli) [periplasm] -> ADP(3-) [cytosol] + hydron [cytosol] + (Kdo)2-lipid A(6-) (E. coli) [extracellular space] + hydrogenphosphate [cytosol]. lipid A transport via ABC system (periplasm to extracellular), encoded by EBJEKACP_04208 and EBJEKACP_04207 and EBJEKACP_03090 and EBJEKACP_03092 and EBJEKACP_03091 and EBJEKACP_00056 and EBJEKACP_00605.
- alpha-D-FucNAc4-(1->4)-beta-D-ManNAcA-(1->4)-D-GlcNAc-undecaprenyl diphosphate(3-) [cytosol] -> alpha-D-FucNAc4-(1->4)-beta-D-ManNAcA-(1->4)-D-GlcNAc-undecaprenyl diphosphate(3-) [periplasm]. enterobacterial common antigen transferase (flippase, cytoplasm to periplasm), encoded by EBJEKACP_03711.
- NAD(1-) + UDP-alpha-D-glucuronate(3-) -> carbon dioxide + NADH(2-) + UDP-beta-L-threo-pentopyranos-4-ulose(2-) in the cytosol. UDP-glucuronate C-4'' decarboxylase (EC 1.1.1.305), encoded by EBJEKACP_02186.
- L-glutamate(1-) + UDP-beta-L-threo-pentopyranos-4-ulose(2-) <-> 2-oxoglutarate(2-) + UDP-4-amino-4-deoxy-beta-L-arabinopyranose(1-) in the cytosol. UDP-4''-ketopentose:UDP-4-amino-4-deoxy-L-arabinose aminotransferase (EC 2.6.1.87), encoded by EBJEKACP_01970.
- (6R)-10-formyltetrahydrofolate(2-) + UDP-4-amino-4-deoxy-beta-L-arabinopyranose(1-) -> hydron + (6S)-5,6,7,8-tetrahydrofolate(2-) + UDP-4-deoxy-4-formamido-beta-L-arabinopyranose(2-) in the cytosol. UDP-L-Ara4N formyltransferase (EC 2.1.2.13), encoded by EBJEKACP_02186.
- ditrans,polycis-undecaprenyl phosphate(2-) [periplasm] -> ditrans,polycis-undecaprenyl phosphate(2-) [cytosol]. undecaprenyl phosphate transport (cytoplasm to periplasm), no gene assigned.
- ATP(4-) [cytosol] + water [cytosol] + (KDO)2-lipid IVA(6-) [periplasm] -> ADP(3-) [cytosol] + hydron [cytosol] + (KDO)2-lipid IVA(6-) [extracellular space] + hydrogenphosphate [cytosol]. KDO(2)-lipid IV A transport via ABC system (periplasm to extracellular), encoded by EBJEKACP_04208 and EBJEKACP_04207 and EBJEKACP_03090 and EBJEKACP_03092 and EBJEKACP_03091 and EBJEKACP_00056 and EBJEKACP_00605.
- 3-hydroxybenzoyl-CoA(4-) + water -> 3-hydroxybenzoic acid + coenzyme A(4-) in the cytosol. 3-hydroxybenzoyl-CoA thioesterase, encoded by EBJEKACP_00557.

Subsystem: Lipopolysaccharide Biosynthesis / Recycling